One subsystem of L_lactis_3A (DriesClose/Validation-PaRMMoSaHN), a genome-scale metabolic model of an organism or community that the file does not name: 5 reactions and 5 genes.

1. hydrogen-carbonate:L-glutamine amido-ligase (ADP-forming, carbamate-phosphorylating), EC 6.3.5.5, 2.7.2.9
   H2O + 2 ATP + L-Glutamine + H2CO3 => Phosphate + 2 H+ + 2 ADP + L-Glutamate + Carbamoylphosphate  (cytosol)
   Genes: EABAIN_07310 and EABAIN_08630
   KEGG R00575; MetaNetX MNXR96485

2. N2-succinyl-L-ornithine:2-oxoglutarate 5-aminotransferase, EC 2.6.1.81
   2-Oxoglutarate + N2-Succinyl-L-ornithine <=> L-Glutamate + N-Succinyl-L-glutamate 5-semialdehyde  (cytosol)
   Genes: EABAIN_04320
   KEGG R04217; MetaNetX MNXR104477

3. L-Citrulline:L-aspartate ligase (AMP-forming), EC 6.3.4.5
   ATP + Citrulline + L-Aspartate => PPi + 2 H+ + AMP + L-Argininosuccinate  (cytosol)
   Genes: EABAIN_00530
   MetaNetX MNXR95949

4. 2-(Nomega-L-arginino)succinate arginine-lyase (fumarate-forming), EC 4.3.2.1
   L-Argininosuccinate <=> L-Arginine + Fumarate  (cytosol)
   Genes: EABAIN_00535
   MetaNetX MNXR95948

5. rxn07456, EC 6.3.5.5, 2.7.2.9
   2 ATP + NH3 + H2CO3 => Phosphate + 2 H+ + 2 ADP + Carbamoylphosphate  (cytosol)
   Genes: EABAIN_07310 and EABAIN_08630
   KEGG R07641; MetaNetX MNXR96486

Subsystem: ARGSYN-SUCC-PWY